904144.3 (emmamglass/bacterialvaginosis_interactions): Exchange and demand reactions
Organism: Gardnerella greenwoodii 101
111 reactions.

Boundary reactions, extracellular, both ways: L-ala-L-his; Malonyl-CoA; Ca2+; Mn2+; L-ala-L-leu; Oxaloacetate; Celloheptaose; L-Prolinylglycine; UDP-N-acetylglucosamine; Selenite; Mg; Farnesyldiphosphate; Citrate; Tetrathionate; L-met-L-ala; FADH2; Dethiobiotin; tetracosanoate; L-alanine-D-glutamate-meso-2,6-diaminoheptanedioate-D-alanine; Catechol; 3-Methyl-2-oxobutanoate; K+; Farnesylfarnesylgeraniol; TPP; Na+; fe3; hexadecanoyl-acp; Supraene; Co3+; Sulfate; Tetradecenoyl-CoA; Selenocysteine; dAMP; 3MOP; Cl-; Sphinganine 1-phosphate; Ala-Ala; L-ala-L-gln; fructoselysine; Acetyl-ACP; Quinolinate; 5-Methyltetrahydrofolate; Cellotetraose; methymenaquinol 7; Sulfite; H+; H2O; L-Alanine; L-Arginine; L-Asparagine; L-Aspartate; L-Cysteine; L-Glutamine; L-Glutamate; Glycine; L-Histidine; L-Isoleucine; L-Leucine; L-Lysine; L-Methionine; L-Phenylalanine; L-Proline; L-Serine; L-Threonine; L-Tryptophan; L-Tyrosine; L-Valine; D-Glucose; Co2+; Fe2+; 4MOP; Putrescine; Succinate; PACT; Niacin; LL-2,6-Diaminopimelate; Citrulline; Prephenate; 4-Hydroxybutanoate; 2-Hydroxybutyrate; 5-10-Methylenetetrahydrofolate; Galactose; Dephospho-CoA; Sarcosine; Dihydropteroate; N-Acetyl-D-glucosamine1-phosphate; Phenylpropanoate; N-Acetylputrescine; NH3; Phosphopantetheine; Pantoate; FAD; 2-Dehydropantoate; L-Malate; O2; Selenate; 6-hydroxymethyl dihydropterin; N2.
Boundary reactions, cytosol, leaves the system: Biomass.
Boundary reactions, extracellular, leaves the system: 2-Oxoglutarate; Phosphate; Fumarate; (E)-Cinnamate; 1,3-Bisphospho-D-glycerate; Uracil; Cysteamine; Formate; UMP; UTP; Dihydroneopterin; UDP-galactose.